1262989.0 (lanl/friendlyNets): Porphyrin and chlorophyll metabolism
Organism: Firmicutes bacterium CAG:94
15 reactions and 1 gene.
The model file names no subsystems; reactions are grouped by the subsystem or pathway that their identifiers have in BiGG, VMH, KEGG or MetaCyc, so a group may be only a fragment of its pathway.

reaction | equation | compartment | EC | gene rule | PMID
ATP:cobinamide Cobeta-adenosyltransferase | ATP + H+ + Cobinamide -> Triphosphate + Adenosyl cobinamide | cytosol | 2.5.1.17 | - | -
Adenosyl cobinamide kinase | Adenosyl cobinamide + ATP -> Adenosyl cobinamide phosphate + ADP + H+ | cytosol | 2.7.1.156 | - | -
Adenosyl cobinamide phosphate guanyltransferase | GTP + Adenosyl cobinamide phosphate -> Adenosylcobinamide-GDP + PPi + H+ | cytosol | 2.7.7.62 | - | -
Adenosylcobalamin 5'-phosphate synthase | alpha-Ribazole + Adenosylcobinamide-GDP -> H+ + GMP + Calomide | cytosol | 2.7.8.26 | - | -
Nicotinate-nucleotide:dimethylbenzimidazole phospho-D-ribosyltransferase | Nicotinate ribonucleotide + Dimethylbenzimidazole -> H+ + Niacin + alpha-Ribazole 5'-phosphate | cytosol | 2.4.2.21 | - | -
alpha-ribazole 5-phosphate phosphatase | alpha-Ribazole 5'-phosphate + H2O -> alpha-Ribazole + Phosphate | cytosol | 3.1.3.73 | - | -
L-Glutamate:tRNA(Glu) ligase (AMP-forming) | tRNA-Glu + ATP + L-Glutamate -> L-Glutamyl-tRNA-Glu + PPi + AMP + H+ | cytosol | 6.1.1.17, 6.1.1.24 | CDD30317.1 or CDD30317.1 | -
L-glutamate-semialdehyde: NADP+ oxidoreductase(L-glutamyl-tRNA(Glu)-forming) | NADPH + H+ + L-Glutamyl-tRNA-Glu -> NADP + L-Glutamate1-semialdehyde + tRNA-Glu | cytosol | 1.2.1.70 | - | -
(S)-4-Amino-5-oxopentanoate 4,5-aminomutase | L-Glutamate1-semialdehyde -> 5-Aminolevulinate | cytosol | 5.4.3.8 | - | -
5-aminolevulinate hydro-lyase (adding 5-aminolevulinate and cyclizing; porphobilinogen-forming) | 2 5-Aminolevulinate -> 2 H2O + H+ + Porphobilinogen | cytosol | 4.2.1.24 | - | -
porphobilinogen:(4-[2-carboxyethyl]-3-[carboxymethyl]pyrrol-2-yl)methyltransferase (hydrolysing) | 4 Porphobilinogen + H2O -> Hydroxymethylbilane + 4 NH3 | cytosol | 2.5.1.61, 4.3.1.8 | - | -
Hydroxymethylbilane hydro-lyase(cyclizing) | Hydroxymethylbilane -> UroporphyrinogenIII + H2O | cytosol | 4.2.1.75 | - | -
S-Adenosyl-L-methionine:uroporphyrin-III C-methyltransferase | 2 S-Adenosyl-L-methionine + UroporphyrinogenIII -> 2 S-Adenosyl-homocysteine + H+ + Precorrin 2 | cytosol | 2.1.1.107 | - | -
S-Adenosyl-L-methionine:uroporphyrin-III C-methyltransferase | Precorrin 2 + NAD -> Sirohydrochlorin + NADH + 2 H+ | cytosol | 1.3.1.76 | - | -
S-Adenosyl-L-methionine:uroporphyrin-III C-methyltransferase | Sirohydrochlorin + Fe2+ -> 2 H+ + Siroheme | cytosol | 4.99.1.4 | - | -